Pathway: Glycine, serine and threonine metabolism - Bacillus sp. WP8
KEGG pathway bacw00260
Organism: Bacillus sp. WP8 (Prokaryotes > Bacteria > Bacilli > Bacillus)
Projected from a reference pathway through KEGG orthologs, so not all of it need apply to this organism.
Class: Metabolism > Amino acid metabolism

[Threonine biosynthesis, aspartate => homoserine => threonine (module M00018, complete in this genome)]
1. L-Aspartate => 4-Phospho-L-aspartate. ATP + L-Aspartate <=> ADP + 4-Phospho-L-aspartate (R00480, EC 2.7.2.4). Catalysed by aspartate kinase: QR42_02145, QR42_08115, QR42_12645.
2. 4-Phospho-L-aspartate => L-Aspartate 4-semialdehyde. L-Aspartate 4-semialdehyde + Orthophosphate + NADP+ <=> 4-Phospho-L-aspartate + NADPH + H+ (R02291, EC 1.2.1.11). Catalysed by aspartate-semialdehyde dehydrogenase: QR42_08110.
3. L-Aspartate 4-semialdehyde <=> L-Homoserine. L-Homoserine + NAD+ <=> L-Aspartate 4-semialdehyde + NADH + H+ (R01773, EC 1.1.1.3). Catalysed by homoserine dehydrogenase: QR42_14625. Alternatively: L-Homoserine + NADP+ <=> L-Aspartate 4-semialdehyde + NADPH + H+ (R01775, EC 1.1.1.3). Catalysed by homoserine dehydrogenase: QR42_14625.
4. L-Homoserine => O-Phospho-L-homoserine. ATP + L-Homoserine <=> ADP + O-Phospho-L-homoserine (R01771, EC 2.7.1.39). Catalysed by homoserine kinase: QR42_14615.
5. O-Phospho-L-homoserine => L-Threonine. O-Phospho-L-homoserine + H2O <=> L-Threonine + Orthophosphate (R01466, EC 4.2.3.1). Catalysed by threonine synthase: QR42_08775, QR42_14620.

[Betaine biosynthesis, choline => betaine (module M00555, complete in this genome)]
1. Choline => Betaine aldehyde. Choline + NAD+ <=> Betaine aldehyde + NADH + H+ (R08557, EC 1.1.1.1). Catalysed by choline dehydrogenase: QR42_13905. Alternatively: Choline + NADP+ <=> Betaine aldehyde + NADPH + H+ (R08558, EC 1.1.1.1). Catalysed by choline dehydrogenase: QR42_13905.
2. Betaine aldehyde => Betaine. Betaine aldehyde + NAD+ + H2O <=> Betaine + NADH + 2 H+ (R02565, EC 1.2.1.8). Catalysed by betaine-aldehyde dehydrogenase: QR42_13910. Alternatively: Betaine aldehyde + NADP+ + H2O <=> Betaine + NADPH + 2 H+ (R02566, EC 1.2.1.8). Catalysed by betaine-aldehyde dehydrogenase: QR42_13910.

[Serine biosynthesis, glycerate-3P => serine (module M00020, complete in this genome)]
1. 3-Phospho-D-glycerate <=> 3-Phosphonooxypyruvate. 3-Phospho-D-glycerate + NAD+ <=> 3-Phosphonooxypyruvate + NADH + H+ (R01513, EC 1.1.1.95). Catalysed by D-3-phosphoglycerate dehydrogenase / 2-oxoglutarate reductase: QR42_10330.
2. 3-Phosphonooxypyruvate <=> O-Phospho-L-serine. O-Phospho-L-serine + 2-Oxoglutarate <=> 3-Phosphonooxypyruvate + L-Glutamate (R04173, EC 2.6.1.52). Catalysed by phosphoserine aminotransferase: QR42_04950.
3. O-Phospho-L-serine => L-Serine. O-Phospho-L-serine + H2O <=> L-Serine + Orthophosphate (R00582, EC 3.1.3.3). Catalysed by phosphoserine phosphatase: QR42_12800.

[Glycine cleavage system (module M00621, complete in this genome)]
1. Glycine + Lipoylprotein <=> [Protein]-S8-aminomethyldihydrolipoyllysine + CO2 (R03425, EC 1.4.4.2). Catalysed by glycine cleavage system P protein (glycine dehydrogenase) subunit 1: QR42_11060; glycine cleavage system P protein (glycine dehydrogenase) subunit 2: QR42_11055.
2. [Protein]-S8-aminomethyldihydrolipoyllysine + Tetrahydrofolate <=> Dihydrolipoylprotein + 5,10-Methylenetetrahydrofolate + Ammonia (R04125, EC 2.1.2.10). Catalysed by glycine cleavage system T protein (aminomethyltransferase): QR42_11065.
3. Dihydrolipoylprotein => Lipoylprotein. Dihydrolipoylprotein + NAD+ <=> Lipoylprotein + NADH + H+ (R03815, EC 1.8.1.4). Catalysed by dihydrolipoyl dehydrogenase: acoL (QR42_02685), QR42_05890, QR42_06085, QR42_06935, QR42_10845.
4. From the substrate of step 2: Glycine + Tetrahydrofolate => Ammonia + 5,10-Methylenetetrahydrofolate. Glycine + Tetrahydrofolate + NAD+ <=> 5,10-Methylenetetrahydrofolate + Ammonia + CO2 + NADH + H+ (R01221, EC 1.4.1.27). Catalysed by glycine cleavage system P protein (glycine dehydrogenase) subunit 1: QR42_11060; glycine cleavage system P protein (glycine dehydrogenase) subunit 2: QR42_11055; dihydrolipoyl dehydrogenase: acoL, QR42_05890, QR42_06085, QR42_06935, QR42_10845; glycine cleavage system T protein (aminomethyltransferase): QR42_11065; glycine cleavage system H protein: QR42_14880.

[Further reactions]
- L-Aspartate 4-semialdehyde => L-2,4-Diaminobutanoate. L-Glutamate + L-Aspartate 4-semialdehyde <=> 2-Oxoglutarate + L-2,4-Diaminobutanoate (R06977, EC 2.6.1.76). Catalysed by diaminobutyrate-2-oxoglutarate transaminase: QR42_05285.
- Glycine <=> L-Serine. 5,10-Methylenetetrahydrofolate + Glycine + H2O <=> Tetrahydrofolate + L-Serine (R00945, EC 2.1.2.1). Catalysed by glycine hydroxymethyltransferase: QR42_02335, QR42_16740.
- L-Serine => Pyruvate. L-Serine <=> Pyruvate + Ammonia (R00220, EC 4.3.1.17, 4.3.1.19). Catalysed by L-serine dehydratase: QR42_07580, QR42_07585; threonine dehydratase: QR42_09715.
- L-Cystathionine <=> L-Cysteine. L-Cystathionine + H2O <=> L-Cysteine + Ammonia + 2-Oxobutanoate (R01001, EC 4.4.1.1). Catalysed by cystathionine gamma-lyase / homocysteine desulfhydrase: QR42_11960.
- L-2,4-Diaminobutanoate => 1,3-Diaminopropane. L-2,4-Diaminobutanoate <=> 1,3-Diaminopropane + CO2 (R07650, EC 4.1.1.86). Catalysed by L-2,4-diaminobutyrate decarboxylase: QR42_03760, QR42_05290.
- Glycine <=> L-2-Amino-3-oxobutanoic acid. Acetyl-CoA + Glycine <=> CoA + L-2-Amino-3-oxobutanoic acid (R00371, EC 2.3.1.29). Catalysed by glycine C-acetyltransferase: QR42_08245.
- L-Threonine => 2-Oxobutanoate. L-Threonine <=> 2-Oxobutanoate + Ammonia (R00996, EC 4.3.1.19). Catalysed by threonine dehydratase: QR42_09715.
- L-Threonine => L-2-Amino-3-oxobutanoic acid. L-Threonine + NAD+ <=> L-2-Amino-3-oxobutanoic acid + NADH + H+ (R01465, EC 1.1.1.103). Catalysed by threonine 3-dehydrogenase: tdh (QR42_08240).
- L-Serine => L-Tryptophan. L-Serine + Indoleglycerol phosphate <=> L-Tryptophan + D-Glyceraldehyde 3-phosphate + H2O (R02722, EC 4.2.1.20). Catalysed by tryptophan synthase alpha chain: QR42_10110; tryptophan synthase beta chain: QR42_10115.
- D-Glycerate <=> Hydroxypyruvate. D-Glycerate + NAD+ <=> Hydroxypyruvate + NADH + H+ (R01388, EC 1.1.1.81). Catalysed by glyoxylate/hydroxypyruvate/2-ketogluconate reductase: QR42_15655.
- D-Glycerate <=> Hydroxypyruvate. D-Glycerate + NADP+ <=> Hydroxypyruvate + NADPH + H+ (R01392, EC 1.1.1.79, 1.1.1.81). Catalysed by glyoxylate/hydroxypyruvate/2-ketogluconate reductase: QR42_15655.
- D-Glycerate => 2-Phospho-D-glycerate. D-Glycerate + ATP <=> 2-Phospho-D-glycerate + ADP (R08572, EC 2.7.1.165). Catalysed by glycerate 2-kinase: QR42_18115.
- 2-Phospho-D-glycerate <=> 3-Phospho-D-glycerate (R01518, EC 5.4.2.11, 5.4.2.12). Catalysed by 2,3-bisphosphoglycerate-dependent phosphoglycerate mutase: QR42_04350; 2,3-bisphosphoglycerate-independent phosphoglycerate mutase: QR42_15390.

[Modules complete in this genome]
- Serine biosynthesis, glycerate-3P => serine (M00020)
- Threonine biosynthesis, aspartate => homoserine => threonine (M00018)
- Betaine biosynthesis, choline => betaine (M00555)
- Glycine cleavage system (M00621)
